Glyoxylate Metabolism in an organism or community that the file does not name
Subsystem of SRR9221948.asm1 (Gibbons-Lab/2021_microbiome_course_data), a genome-scale metabolic model of an organism or community that the file does not name. It holds 3 reactions and 3 genes.
The model file names no subsystems; reactions are grouped by the subsystem or pathway that their identifiers have in BiGG, VMH, KEGG or MetaCyc, so a group may be only a fragment of its pathway.

1. Glycerate kinase (GLYCK), EC 2.7.1.31
   ATP + (R)-Glycerate → 3-Phospho-D-glycerate + ADP + H+  (cytosol)
   Genes: k141_52_24

2. Glycolate dehydrogenase (NAD) (GLYCLTDx), EC 1.1.1.26, 1.1.1.29, 1.1.1.79
   Glyoxylate + H+ + Nicotinamide adenine dinucleotide - reduced → Glycolate + Nicotinamide adenine dinucleotide  (cytosol)
   Genes: k141_22_37 or k141_99_32

3. Glycolate dehydrogenase (NADP) (GLYCLTDy), EC 1.1.1.79
   Glyoxylate + H+ + Nicotinamide adenine dinucleotide phosphate - reduced → Glycolate + Nicotinamide adenine dinucleotide phosphate  (cytosol)
   Genes: k141_22_37